P1_C6 (Mvgnu/glyclact): Fatty acid synthesis
Organism: an organism or community that the file does not name
4 reactions and 11 genes.
The model file names no subsystems; reactions are grouped by the subsystem or pathway that their identifiers have in BiGG, VMH, KEGG or MetaCyc, so a group may be only a fragment of its pathway.

1. Fatty acid biosynthesis (n-C14:1) (FASC141ACP)
   Dodecanoyl-ACP (n-C12:0ACP) + 2 H+ + Malonyl-[acyl-carrier protein] + Nicotinamide adenine dinucleotide phosphate - reduced => Acyl carrier protein + CO2 + H2O + Nicotinamide adenine dinucleotide phosphate + Cis-tetradec-7-enoyl-[acyl-carrier protein] (n-C14:1)  (cytosol)
   Genes: (BHEGOBKO_04094 and BHEGOBKO_05665) or (BHEGOBKO_03994 and BHEGOBKO_04094 and BHEGOBKO_05665)

2. B-ketoacyl synthetase (octadecanoate) (KAS13), EC 2.3.1.41
   Acetyl-CoA + 23 H+ + 8 Malonyl CoA + 16 Nicotinamide adenine dinucleotide phosphate - reduced => 8 CO2 + 9 Coenzyme A + 7 H2O + 16 Nicotinamide adenine dinucleotide phosphate + Octadecanoate (n-C18:0)  (cytosol)
   Genes: (BHEGOBKO_00195 and BHEGOBKO_00196 and BHEGOBKO_00971 and BHEGOBKO_02142 and BHEGOBKO_05577) or (BHEGOBKO_00195 and BHEGOBKO_00196 and BHEGOBKO_02455 and BHEGOBKO_05187 and BHEGOBKO_05577 and BHEGOBKO_05578)

3. B-ketoacyl synthetase (n-C18:1) (KAS17)
   Acetyl-CoA + 22 H+ + 8 Malonyl CoA + 15 Nicotinamide adenine dinucleotide phosphate - reduced => 8 CO2 + 9 Coenzyme A + 7 H2O + 15 Nicotinamide adenine dinucleotide phosphate + Octadecenoate (n-C18:1)  (cytosol)
   Genes: (BHEGOBKO_00195 and BHEGOBKO_00196 and BHEGOBKO_00971 and BHEGOBKO_02142 and BHEGOBKO_05577) or (BHEGOBKO_00195 and BHEGOBKO_00196 and BHEGOBKO_02455 and BHEGOBKO_05187 and BHEGOBKO_05577 and BHEGOBKO_05578)

4. B-ketoacyl synthetase (n-C16:1) (KAS7)
   Acetyl-CoA + 19 H+ + 7 Malonyl CoA + 13 Nicotinamide adenine dinucleotide phosphate - reduced => 7 CO2 + 8 Coenzyme A + 6 H2O + Hexadecenoate (n-C16:1) + 13 Nicotinamide adenine dinucleotide phosphate  (cytosol)
   Genes: (BHEGOBKO_00195 and BHEGOBKO_00196 and BHEGOBKO_00971 and BHEGOBKO_02142 and BHEGOBKO_05577) or (BHEGOBKO_00195 and BHEGOBKO_00196 and BHEGOBKO_02455 and BHEGOBKO_05187 and BHEGOBKO_05577 and BHEGOBKO_05578)